Pathway: Bacterial secretion system - Mycolicibacterium gilvum Spyr1
KEGG pathway msp03070
Organism: Mycolicibacterium gilvum Spyr1 (Prokaryotes > Bacteria > Actinomycetota > Mycolicibacterium)
Derived from the reference map by orthology, which does not show that the pathway is active here.
Class: Environmental Information Processing > Membrane transport

Gram-negative bacteria secrete a wide range of proteins whose functions include biogenesis of organelles, such as pilli and flagella, nutrient acquisition, virulence, and efflux of drugs and other toxins. Six distinct secretion systems have been shown to mediate protein export through the inner and outer membranes of Gram-negative bacteria. These pathways are highly conserved throughout the Gram-negative bacterial species. In Gram-positive bacteria, secreted proteins are commonly translocated across the single membrane by the Sec pathway or the two-arginine (Tat) pathway.

Genes
* Mspyr1_31580: protein-export membrane protein SecD [K03072]
* Mspyr1_31570: protein translocase subunit secF [K03074]
* Mspyr1_45350: protein translocase subunit secE/sec61 gamma [K03073]
* Mspyr1_30490: protein translocase, SecG subunit [K03075]
* Mspyr1_44400: protein translocase subunit secY/sec61 alpha [K03076]
* Mspyr1_31590: protein translocase subunit yajC [K03210]
* Mspyr1_53430: preprotein translocase subunit YidC [K03217]
* Mspyr1_27400: protein translocase subunit secA [K03070; EC 7.4.2.8]
* Mspyr1_40380: protein translocase subunit secA [K03070; EC 7.4.2.8]
* Mspyr1_35290: signal recognition particle-docking protein FtsY [K03110]
* Mspyr1_35250: signal recognition particle subunit FFH/SRP54 (srp54) [K03106; EC 3.6.5.4]
* Mspyr1_24090: twin arginine-targeting protein translocase, TatA/E family [K03116]
* Mspyr1_16360: twin arginine-targeting protein translocase TatB [K03117]
* Mspyr1_24100: twin arginine targeting protein translocase subunit TatC [K03118]
